Cardiolipin Biosynthesis CL(8:0/8:0/13:0/i-16:0) (SMP0345550)

Organism: Mus musculus
Category: Metabolite Pathway / Metabolic

Description:
Cardiolipin (CL) is an important component of the inner mitochondrial membrane where it constitutes about 20% of the total lipid composition. It is essential for the optimal function of numerous enzymes that are involved in mitochondrial energy metabolism (Wikipedia). Cardiolipin biosynthesis occurs mainly in the mitochondria, but there also exists an alternative synthesis route for CDP-diacylglycerol that takes place in the endoplasmic reticulum. This second route may supplement this pathway. All membrane-localized enzymes are coloured dark green in the image. First, dihydroxyacetone phosphate (or glycerone phosphate) from glycolysis is used by the cytosolic enzyme glycerol-3-phosphate dehydrogenase [NAD(+)] to synthesize sn-glycerol 3-phosphate. Second, the mitochondrial outer membrane enzyme glycerol-3-phosphate acyltransferase esterifies an acyl-group to the sn-1 position of sn-glycerol 3-phosphate to form 1-acyl-sn-glycerol 3-phosphate (lysophosphatidic acid or LPA). Third, the enzyme 1-acyl-sn-glycerol-3-phosphate acyltransferase converts LPA into phosphatidic acid (PA or 1,2-diacyl-sn-glycerol 3-phosphate) by esterifying an acyl-group to the sn-2 position of the glycerol backbone. PA is then transferred to the inner mitochondrial membrane to continue cardiolipin synthesis. Fourth, magnesium-dependent phosphatidate cytidylyltransferase catalyzes the conversion of PA into CDP-diacylglycerol. Fifth, CDP-diacylglycerol--glycerol-3-phosphate 3-phosphatidyltransferase synthesizes phosphatidylglycerophosphate (PGP). Sixth, phosphatidylglycerophosphatase and protein-tyrosine phosphatase dephosphorylates PGP to form phosphatidylglycerol (PG). Last, cardiolipin synthase catalyzes the synthesis of cardiolipin by transferring a phosphatidyl group from a second CDP-diacylglycerol to PG. It requires a divalent metal cation cofactor.

References:
PMID 3027100, PMID 3755721, PMID 3015943, PMID 1721057, PMID 16682971, PMID 16141072